One subsystem of Path2Models BMID000000142616, a genome-scale metabolic model of Saccharothrix espanaensis (strain ATCC 51144 / DSM 44229 / JCM 9112 / NBRC 15066 / NRRL 15764): 15 reactions and 20 genes.
The model assigns no subsystems; reactions are grouped by the KEGG pathway of their KEGG reaction, so a group may be only a fragment of its pathway. Arrows are two-way because the pipeline did not curate directions.

- H(+) + AMP + Holo-[carboxylase] <=> biotinyl-5'-AMP + Apo-[carboxylase] in the intracellular. Biotinyl-5'-AMP:apo-[carboxylase] ligase (AMP-forming) (EC 6.3.4.10, 6.3.4.11, 6.3.4.15, 6.3.4.9), encoded by BN6_76700.
- H(+) + ATP + biotin <=> diphosphate(3-) + biotinyl-5'-AMP in the intracellular. biotin:CoA ligase (AMP-forming) (EC 6.2.1.11, 6.3.4.10, 6.3.4.11, 6.3.4.15, 6.3.4.9), encoded by BN6_76700.
- 2 H(+) + dethiobiotin(1-) + 2 S-adenosyl-L-methionine + 2 e(-) + a sulfur acceptor <=> biotin + 2 5'-deoxyadenosine + 2 L-methionine zwitterion in the intracellular. dethiobiotin:sulfur sulfurtransferase (EC 2.8.1.6), encoded by BN6_68760.
- 3 H(+) + dethiobiotin(1-) + ADP + phosphate <=> 7,8-diaminononanoate cation + CO(2) + ATP in the intracellular. 7,8-Diaminononanoate:carbon-dioxide cyclo-ligase (EC 6.3.3.3), encoded by BN6_68770.
- H(+) + L-alanine zwitterion + pimeloyl-CoA(5-) <=> 8-amino-7-oxononanoic acid zwitterion + CoA + CO(2) in the intracellular. 6-Carboxyhexanoyl-CoA:L-alanine C-carboxyhexanoyltransferase (decarboxylating) (EC 2.3.1.47), encoded by BN6_70270.
- 8-amino-7-oxononanoic acid zwitterion + S-adenosyl-L-methionine <=> 7,8-diaminononanoate cation + S-adenosyl-4-methylthio-2-oxobutanoate in the intracellular. S-Adenosyl-L-methionine:8-amino-7-oxononanoate aminotransferase (EC 2.6.1.62), encoded by BN6_46080 or BN6_68800.
- 8-amino-7-oxononanoic acid zwitterion + CO(2) + holo-[acyl-carrier protein] <=> Pimelyl-[acyl-carrier protein] + L-alanine zwitterion in the intracellular. RXN-11484.c (EC 2.3.1.47), encoded by BN6_70270.
- CO(2) + holo-[acyl-carrier protein] + 3-Ketopimeloyl-[acp] methyl ester <=> carboxyacetyl-[acyl-carrier protein] + Glutaryl-[acp] methyl ester in the intracellular. glutaryl-[acp]-methyl-ester:malonyl-[acyl-carrier protein] C-acyltransferase (decarboxylating) (EC 2.3.1.179, 2.3.1.41), encoded by BN6_15720 or BN6_32240 or BN6_33460.
- H(+) + NADPH + Enoylglutaryl-[acp] methyl ester <=> NADP(+) + Glutaryl-[acp] methyl ester in the intracellular. glutaryl-[acp]-methyl-ester:NADP+ oxidoreductase (EC 1.3.1.10), encoded by BN6_31210.
- H(+) + NADPH + 3-Ketoglutaryl-[acp] methyl ester <=> NADP(+) + 3-Hydroxyglutaryl-[acp] methyl ester in the intracellular. 3-hydroxyglutaryl-[acp]-methyl-ester:NADP+ oxidoreductase (EC 1.1.1.100), encoded by BN6_01460 or BN6_19360 or BN6_31200 or BN6_32300 or BN6_61160 or BN6_69910 or BN6_71610 or BN6_83720.
- H2O + Enoylglutaryl-[acp] methyl ester <=> 3-Hydroxyglutaryl-[acp] methyl ester in the intracellular. 3-hydroxyglutaryl-[acp]-methyl-ester hydro-lyase (EC 4.2.1.59), encoded by BN6_32280 or BN6_32290.
- H(+) + NADPH + 3-Ketopimeloyl-[acp] methyl ester <=> NADP(+) + 3-Hydroxypimeloyl-[acp] methyl ester in the intracellular. 3-hydroxypimeloyl-[acp]-methyl-ester:NADP+ oxidoreductase (EC 1.1.1.100), encoded by BN6_01460 or BN6_19360 or BN6_31200 or BN6_32300 or BN6_61160 or BN6_69910 or BN6_71610 or BN6_83720.
- H2O + Enoylpimeloyl-[acp] methyl ester <=> 3-Hydroxypimeloyl-[acp] methyl ester in the intracellular. 3-hydroxypimeloyl-[acp]-methyl-ester hydro-lyase (EC 4.2.1.59), encoded by BN6_32280 or BN6_32290.
- H(+) + NADPH + Enoylpimeloyl-[acp] methyl ester <=> Pimelyl-[acyl-carrier protein] methyl ester + NADP(+) in the intracellular. pimelyl-[acyl-carrier protein]-methyl-ester:NADP+ oxidoreductase (EC 1.3.1.10), encoded by BN6_31210.
- CO(2) + holo-[acyl-carrier protein] + 3-Ketoglutaryl-[acp] methyl ester <=> carboxyacetyl-[acyl-carrier protein] + Malonyl-[acp] methyl ester in the intracellular. malonyl-[acyl-carrier protein]-methyl-ester:malonyl-[acyl-carrier protein] C-acyltransferase (EC 2.3.1.179, 2.3.1.41), encoded by BN6_15720 or BN6_32240 or BN6_33460.

Subsystem: Biotin metabolism